CoA synthesis in Helicobacter pylori Hp P 23
Subsystem of AGORA2 Helicobacter pylori Hp P 23, a genome-scale metabolic model of Helicobacter pylori Hp P 23, version 2.01. It holds 11 reactions and 13 genes.
Reactions are grouped by the subsystem they have in other AGORA2 strains.

1. acyl-carrier protein synthase (ACPS1), EC 2.7.8.7
   apoprotein + CoA => acyl carrier protein + H+ + adenosine 3,5-bismonophosphate(4-)  (cytoplasm)
   Genes: AYS43_RS05590

2. 3-methyl-2-oxobutanoate hydroxymethyltransferase (MOHMT), EC 2.1.2.11
   3-methyl-2-oxobutanoate + H2O + 5,10-Methylenetetrahydrofolate => 2-Dehydropantoate + 5,6,7,8-Tetrahydrofolate  (cytoplasm)
   Genes: WP_000062673.1 or AYS43_RS03775

3. 2 dehydropantoate 2 reductase (DPRr), EC 1.1.1.169
   2-Dehydropantoate + H+ + NADPH <=> NADP+ + (R)-Pantoate  (cytoplasm)
   Genes: WP_001207765.1 or AYS43_RS03485

4. pantothenate synthase (PANTS), EC 6.3.2.1
   beta-alanine + ATP + (R)-Pantoate => AMP + H+ + (R)-Pantothenate + Diphosphate  (cytoplasm)
   Genes: AYS43_RS00665 or WP_001264279.1

5. Pantothenate Kinase (PNTK), EC 2.7.1.33
   ATP + (R)-Pantothenate => D-4-Phosphopantothenate + ADP + H+  (cytoplasm)
   Genes: AYS43_RS05860 or WP_000016170.1 or WP_000016170.1

6. Phosphopantothenate-Cysteine Ligase (PPNCL3), EC 6.3.2.-, 6.3.2.5
   D-4-Phosphopantothenate + ATP + L-cysteine => N-((R)-4-Phosphopantothenoyl)-L-cysteine + AMP + H+ + Diphosphate  (cytoplasm)
   Genes: AYS43_RS05765

7. Phosphopantothenoylcysteine Decarboxylase (PPCDC), EC 4.1.1.36
   N-((R)-4-Phosphopantothenoyl)-L-cysteine + H+ => CO2 + Pantetheine 4-phosphate  (cytoplasm)
   Genes: AYS43_RS05765 and AYS43_RS05765

8. Phosphopantetheine Adenylyltransferase (Ec 2.7.7.3) (PTPAT)
   ATP + H+ + Pantetheine 4-phosphate => Dephospho-CoA + Diphosphate  (cytoplasm)
   Genes: AYS43_RS06915

9. Dephospho Coenzyme A Kinase (DPCOAK), EC 2.7.1.24
   ATP + Dephospho-CoA => ADP + CoA + H+  (cytoplasm)
   Genes: AYS43_RS05710 or WP_000243271.1

10. ATP:Pantothenate 4-Phosphotransferase (r0578), EC 2.7.1.33
   ATP + pantetheine <=> ADP + H+ + Pantetheine 4-phosphate  (cytoplasm)
   Genes: WP_000016170.1

11. (R)-4-Phosphopantothenate:L-Cysteine Ligase Ec:6.3.2.5 (r0671)
   D-4-Phosphopantothenate + CTP + L-cysteine => N-((R)-4-Phosphopantothenoyl)-L-cysteine + CMP + H+ + Diphosphate  (cytoplasm)
   Genes: AYS43_RS05765